Biomass and maintenance functions in Shigella flexneri 1a (genome 374923.7)
Subsystem of BiGGr 374923_7, a genome-scale metabolic model of Shigella flexneri 1a (genome 374923.7). It holds 4 reactions and 2 genes.

1. ATP maintenance requirement, EC 3.6.1.15, 3.6.1.3, 3.6.1.5
   ATP(4-) + water -> ADP(3-) + hydron + hydrogenphosphate  (cytosol)

2. ATP maintenance requirement
   ATP(4-) + water -> ADP(3-) + hydron + hydrogenphosphate  (cytosol)
   Genes: IEOAGEKA_03939 or IEOAGEKA_04774

3. Biomass reaction
   0.000223 (6R)-10-formyltetrahydrofolate(2-) [cytosol] + 2.6e-05 di-mu-sulfido-diiron(2+) [cytosol] + 0.000223 3-(all-trans-octaprenyl)benzene-1,2-diol [cytosol] + 0.00026 tetra-mu3-sulfido-tetrairon(2+) [cytosol] + 0.000223 Flavin adenine dinucleotide oxidized [cytosol] + 0.013894 Two disacharide linked murein units, pentapeptide crosslinked tetrapeptide (A2pm->D-ala) (middle of chain) [periplasm] + 0.075214 Phosphatidylethanolamine (dihexadec-9enoyl, n-C16:1) [periplasm] + 0.513689 L-alanine [cytosol] + 0.000223 (S)-S-adenosyl-L-methionine [cytosol] + 0.295792 L-argininium(1+) [cytosol] + 0.241055 L-asparagine [cytosol] + 0.241055 L-aspartate(1-) [cytosol] + 75.5522 ATP(4-) [cytosol] + 2e-06 biotinate [cytosol] + 0.005205 calcium(2+) [cytosol] + 0.005205 chloride [cytosol] + 0.000576 coenzyme A(4-) [cytosol] + 2.5e-05 cobalt(2+) [cytosol] + 0.133508 CTP(4-) [cytosol] + 0.000709 copper(2+) [cytosol] + 0.09158 L-cysteine zwitterion [cytosol] + 0.026166 dATP(4-) [cytosol] + 0.027017 dCTP(4-) [cytosol] + 0.027017 dGTP(4-) [cytosol] + 0.026166 dTTP(4-) [cytosol] + 0.006715 iron(2+) [cytosol] + 0.007808 iron(3+) [cytosol] + 0.26316 L-glutamine [cytosol] + 0.26316 L-glutamate(1-) [cytosol] + 0.612638 glycine [cytosol] + 0.215096 GTP(4-) [cytosol] + 70.0288 water [cytosol] + 0.094738 L-histidine zwitterion [cytosol] + 0.290529 L-isoleucine zwitterion [cytosol] + 0.195193 potassium(1+) [cytosol] + 0.019456 (KDO)2-lipid IVA(6-) [extracellular space] + 0.450531 L-leucine zwitterion [cytosol] + 0.343161 L-lysinium(1+) [cytosol] + 0.153686 L-methionine [cytosol] + 0.008675 magnesium(2+) [cytosol] + 0.000223 (6R)-5,10-methylenetetrahydrofolate(2-) [cytosol] + 0.000691 manganese(2+) [cytosol] + 7e-06 molybdate [cytosol] + 0.001831 NAD(1-) [cytosol] + 0.000447 NADP(3-) [cytosol] + 0.013013 ammonium [cytosol] + 0.000323 nickel(2+) [cytosol] + 0.063814 1,2-dihexadecanoyl-sn-glycero-3-phosphoethanolamine zwitterion [periplasm] + 0.185265 L-phenylalanine zwitterion [cytosol] + 0.000223 ferroheme b(2-) [cytosol] + 0.221055 L-proline [cytosol] + 0.000223 pyridoxal 5'-phosphate(2-) [cytosol] + 0.000223 riboflavin [cytosol] + 0.215792 L-serine [cytosol] + 0.000223 siroheme(8-) [cytosol] + 0.004338 sulfate [cytosol] + 9.8e-05 succinyl-CoA(5-) [cytosol] + 0.000223 (6S)-5,6,7,8-tetrahydrofolate(2-) [cytosol] + 0.000223 thiamine(1+) diphosphate(3-) [cytosol] + 0.253687 L-threonine zwitterion [cytosol] + 0.056843 L-tryptophan zwitterion [cytosol] + 0.137896 L-tyrosine [cytosol] + 5.5e-05 ditrans,polycis-undecaprenyl diphosphate(3-) [cytosol] + 0.144104 UTP(4-) [cytosol] + 0.423162 L-valine zwitterion [cytosol] + 0.000341 zinc(2+) [cytosol] -> 75.3772 ADP(3-) [cytosol] + 75.3772 hydron [cytosol] + 75.3732 hydrogenphosphate [cytosol] + 0.773903 diphosphate(3-) [cytosol]

4. Biomass reaction
   0.000223 (6R)-10-formyltetrahydrofolate(2-) [cytosol] + 0.000223 2-demethylmenaquinol-8 [cytosol] + 2.5e-05 di-mu-sulfido-diiron(2+) [cytosol] + 0.000248 tetra-mu3-sulfido-tetrairon(2+) [cytosol] + 0.000223 5-Methyltetrahydrofolate [cytosol] + 0.002944 Cardiolipin (tetrahexadecanoyl, n-C16:0) [periplasm] + 0.00229 Cardiolipin (tetrahexadec-9-enoyl, n-C16:1) [periplasm] + 0.00118 Cardiolipin (tetraoctadec-11-enoyl, n-C18:1) [periplasm] + 0.008151 Core oligosaccharide lipid A [extracellular space] + 0.000223 Flavin adenine dinucleotide oxidized [cytosol] + 0.154187 Glycogen [cytosol] + 3e-06 Lipoate (protein bound) [cytosol] + 7e-06 Molybdopterin cytosine dinucleotide [cytosol] + 7e-06 Molybdopterin guanine dinucleotide [cytosol] + 0.001345 Two linked disacharide tripeptide murein units (uncrosslinked, middle of chain) [periplasm] + 0.000605 Two disacharide linked murein units, tripeptide crosslinked tetrapeptide (A2pm->D-ala) (middle of chain) [periplasm] + 0.005381 Two linked disacharide tetrapeptide murein units (uncrosslinked, middle of chain) [periplasm] + 0.005448 Two disacharide linked murein units, tetrapeptide corsslinked tetrapeptide (A2pm->D-ala) (middle of chain) [periplasm] + 0.000673 Three disacharide linked murein units (tetrapeptide crosslinked tetrapeptide (A2pm->D-ala) & tetrapeptide corsslinked tetrapeptide (A2pm->D-ala)) (middle of chain) [periplasm] + 0.03435 Phosphatidylethanolamine (dihexadec-9enoyl, n-C16:1) [periplasm] + 0.017704 Phosphatidylethanolamine (dioctadec-11-enoyl, n-C18:1) [periplasm] + 0.010599 Phosphatidylglycerol (dihexadecanoyl, n-C16:0) [periplasm] + 0.008244 Phosphatidylglycerol (dihexadec-9-enoyl, n-C16:1) [periplasm] + 0.004249 Phosphatidylglycerol (dioctadec-11-enoyl, n-C18:1) [periplasm] + 0.000279 acetyl-CoA(4-) [cytosol] + 0.000223 cobamamide [cytosol] + 0.499149 L-alanine [cytosol] + 0.000223 (S)-S-adenosyl-L-methionine [cytosol] + 0.28742 L-argininium(1+) [cytosol] + 0.234232 L-asparagine [cytosol] + 0.234232 L-aspartate(1-) [cytosol] + 75.5522 ATP(4-) [cytosol] + 2e-06 biotinate [cytosol] + 0.004952 calcium(2+) [cytosol] + 0.000223 chorismate(2-) [cytosol] + 0.004952 chloride [cytosol] + 0.000168 coenzyme A(4-) [cytosol] + 2.4e-05 cobalt(2+) [cytosol] + 0.129799 CTP(4-) [cytosol] + 0.000674 copper(2+) [cytosol] + 0.088988 L-cysteine zwitterion [cytosol] + 0.024805 dATP(4-) [cytosol] + 0.025612 dCTP(4-) [cytosol] + 0.025612 dGTP(4-) [cytosol] + 0.024805 dTTP(4-) [cytosol] + 0.000223 enterobactin [cytosol] + 0.006388 iron(2+) [cytosol] + 0.007428 iron(3+) [cytosol] + 0.255712 L-glutamine [cytosol] + 0.255712 L-glutamate(1-) [cytosol] + 0.595297 glycine [cytosol] + 0.000223 glutathionate(1-) [cytosol] + 0.209121 GTP(4-) [cytosol] + 70.0288 water [cytosol] + 0.000223 ferroheme o(2-) [cytosol] + 0.092056 L-histidine zwitterion [cytosol] + 0.282306 L-isoleucine zwitterion [cytosol] + 0.18569 potassium(1+) [cytosol] + 0.437778 L-leucine zwitterion [cytosol] + 0.333448 L-lysinium(1+) [cytosol] + 3.1e-05 malonyl-CoA(5-) [cytosol] + 0.149336 L-methionine [cytosol] + 0.008253 magnesium(2+) [cytosol] + 0.000223 (6R)-5,10-methylenetetrahydrofolate(2-) [cytosol] + 0.000658 manganese(2+) [cytosol] + 7e-06 molybdate [cytosol] + 0.000223 menaquinol-8 [cytosol] + 0.001787 NAD(1-) [cytosol] + 4.5e-05 NADH(2-) [cytosol] + 0.000112 NADP(3-) [cytosol] + 0.000335 NADPH(4-) [cytosol] + 0.012379 ammonium [cytosol] + 0.000307 nickel(2+) [cytosol] + 0.044164 1,2-dihexadecanoyl-sn-glycero-3-phosphoethanolamine zwitterion [periplasm] + 0.180021 L-phenylalanine zwitterion [cytosol] + 0.000223 ferroheme b(2-) [cytosol] + 0.214798 L-proline [cytosol] + 0.03327 1,4-butanediammonium [cytosol] + 0.000223 pyridoxal 5'-phosphate(2-) [cytosol] + 0.000223 ubiquinol-8 [cytosol] + 0.000223 riboflavin [cytosol] + 0.209684 L-serine [cytosol] + 0.000223 siroheme(8-) [cytosol] + 0.004126 sulfate [cytosol] + 0.006744 spermidine(3+) [cytosol] + 9.8e-05 succinyl-CoA(5-) [cytosol] + 0.000223 (6S)-5,6,7,8-tetrahydrofolate(2-) [cytosol] + 0.000223 thiamine(1+) diphosphate(3-) [cytosol] + 0.246506 L-threonine zwitterion [cytosol] + 0.055234 L-tryptophan zwitterion [cytosol] + 0.133993 L-tyrosine [cytosol] + 5.5e-05 ditrans,polycis-undecaprenyl diphosphate(3-) [cytosol] + 0.140101 UTP(4-) [cytosol] + 0.411184 L-valine zwitterion [cytosol] + 0.000324 zinc(2+) [cytosol] -> 75.3772 ADP(3-) [cytosol] + 75.3772 hydron [cytosol] + 75.3732 hydrogenphosphate [cytosol] + 0.749831 diphosphate(3-) [cytosol]

Genes: IEOAGEKA_03939, IEOAGEKA_04774